# Triacylglycerol Degradation TG(20:0/20:1(11Z)/18:1(9Z)) (SMP0013571, PW014435)

Organism: Arabidopsis thaliana
Category: Metabolic

## Description
In higher plants, the primary seed storage reserve is triacylglycerol rather than carbohydrates. Thus, triacylglycerol degradation is an important pathway from which plants obtain energy for growth. First, triacylglycerol lipase, an enzyme localized to the oil body (storage vacuole) membrane, catalyzes the conversion of a triglyceride into a 1,2-diglyceride. Second, the predicted enzyme diglyceride lipase (coloured orange in the image) is theorized to catalyze the conversion of a 1,2-diglyceride iinto a 2-acylglycerol. Third, a 2-acylglycerol is spontaneously converted into a 1-monoglyceride. Fourth, acylhydrolase catalyzes the conversion of a 1-monoglyceride into glycerol. Fifth, glycerol kinase catalyzes the conversion of glycerol into glycerol 3-phosphate. Sixth, glycerol-3-phosphate dehydrogenase (coloured dark green in the image), localized to the mitochondrial inner membrane, catalyzes the conversion of glycerol 3-phosphate into glycerone phosphate.

## Steps
1. Water + TG(20:0/20:1(11Z)/18:1(9Z)) => DG(20:0/20:1(11Z)/0:0) + Oleic acid + Hydrogen Ion; catalyst: triacylglycerol lipase (SDP1); EC 3.1.1.3
2. DG(20:0/20:1(11Z)/0:0) + Water => Arachidic acid + Hydrogen Ion + MG(0:0/20:1(11Z)/0:0); catalyst: diglyceride lipase (?); EC 3.1.1.34/3.1.1.79
3. MG(0:0/20:1(11Z)/0:0) => MG(20:1(11Z)/0:0/0:0); spontaneous
4. Water + MG(20:1(11Z)/0:0/0:0) => Glycerol + Hydrogen Ion + 11Z-Eicosenoic acid; catalyst: acylhydrolase (DSEL); EC 3.1.1.23
5. Glycerol + Adenosine triphosphate <=> Adenosine diphosphate + Hydrogen Ion + Glycerol 3-phosphate; catalyst: glycerol kinase (NHO1); EC 2.7.1.30
6. Transport: Glycerol 3-phosphate [Cytosol] => Glycerol 3-phosphate [Mitochondrial Inner Membrane]; transporter: glycerol 3-phosphate transporter (?)
7. Glycerol 3-phosphate + an electron-transfer quinone => Glycerone phosphate + electron-transfer quinol; catalyst: glycerol-3-phosphate dehydrogenase (SDP6); EC 1.1.5.3

## Linked pathways
diacylglycerol and triacylglycerol biosynthesis via TG(20:0/20:1(11Z)/18:1(9Z))

## Proteins
glycerol kinase (NHO1, Q9M8L4); acylhydrolase (DSEL, O49523); glycerol 3-phosphate transporter (?, Z0Z000); glycerol-3-phosphate dehydrogenase (SDP6, Q9SS48); diglyceride lipase (?, Z0Z000); triacylglycerol lipase (SDP1, Q9LZA6)

## Metabolites
11Z-Eicosenoic acid; Adenosine diphosphate; Adenosine triphosphate; Arachidic acid; DG(20:0/20:1(11Z)/0:0); Glycerol; Glycerol 3-phosphate; Glycerone phosphate; Hydrogen Ion; MG(0:0/20:1(11Z)/0:0); MG(20:1(11Z)/0:0/0:0); Oleic acid; TG(20:0/20:1(11Z)/18:1(9Z)); Water; an electron-transfer quinone; electron-transfer quinol

## References
PMID 22303259, PMID 21477884, PMID 14756771, PMID 12586344